A KEGG organism pathway
Organism: Saccharolobus islandicus LAL14/1 (Prokaryotes > Archaea > Thermoproteota > Saccharolobus)
Genes are placed on KEGG's reference pathway by orthology. The organism may not use every step.

Reaction sequence 1:
Step 1: Oxaloacetate + Acetyl-CoA => Citrate. Citrate + CoA <=> Acetyl-CoA + H2O + Oxaloacetate (R00351, EC 2.3.3.1). Catalysed by citrate synthase: SiL_2567.
Step 2: Citrate => Isocitrate. Citrate <=> cis-Aconitate + H2O (R01325, EC 4.2.1.3). Catalysed by aconitate hydratase A / 2-methylisocitrate dehydratase: SiL_1014. Then: Isocitrate <=> cis-Aconitate + H2O (R01900, EC 4.2.1.3). Catalysed by aconitate hydratase A / 2-methylisocitrate dehydratase: SiL_1014. Alternatively: Citrate <=> Isocitrate (R01324, EC 4.2.1.3). Catalysed by aconitate hydratase A / 2-methylisocitrate dehydratase: SiL_1014.
Step 3: Isocitrate => 2-Oxoglutarate. Isocitrate + NADP+ <=> Oxalosuccinate + NADPH + H+ (R01899, EC 1.1.1.42). Catalysed by isocitrate dehydrogenase: SiL_2641. Then: Oxalosuccinate <=> 2-Oxoglutarate + CO2 (R00268, EC 1.1.1.42). Catalysed by isocitrate dehydrogenase: SiL_2641. Alternatively: Isocitrate + NADP+ <=> 2-Oxoglutarate + CO2 + NADPH + H+ (R00267, EC 1.1.1.42). Catalysed by isocitrate dehydrogenase: SiL_2641.

Reaction sequence 2:
Step 1: L-2-Aminoadipate => LysW-gamma-L-alpha-aminoadipate. L-2-Aminoadipate + alpha-Aminoadipate carrier protein LysW + ATP <=> LysW-gamma-L-alpha-aminoadipate + ADP + Orthophosphate (R09775, EC 6.3.2.43). Catalysed by [lysine-biosynthesis-protein LysW]---L-2-aminoadipate ligase: SiL_1833.
Step 2: LysW-gamma-L-alpha-aminoadipate => LysW-gamma-L-alpha-aminoadipyl 6-phosphate. LysW-gamma-L-alpha-aminoadipate + ATP <=> LysW-gamma-L-alpha-aminoadipyl 6-phosphate + ADP (R09776, EC 2.7.2.17). Catalysed by [amino group carrier protein]-L-2-aminoadipate/L-glutamate 6-kinase: SiL_1836.
Step 3: LysW-gamma-L-alpha-aminoadipyl 6-phosphate => LysW-gamma-L-alpha-aminoadipate 6-semialdehyde. LysW-gamma-L-alpha-aminoadipyl 6-phosphate + NADPH + H+ <=> LysW-gamma-L-alpha-aminoadipate 6-semialdehyde + NADP+ + Orthophosphate (R09777, EC 1.2.1.103). Catalysed by [amino group carrier protein]-6-phospho-L-2-aminoadipate/5-phospho-L-glutamate reductase: SiL_1837.
Step 4: LysW-gamma-L-alpha-aminoadipate 6-semialdehyde => LysW-gamma-L-lysine. LysW-gamma-L-alpha-aminoadipate 6-semialdehyde + L-Glutamate <=> LysW-gamma-L-lysine + 2-Oxoglutarate (R09778, EC 2.6.1.118). Catalysed by [amino-group carrier protein]-gamma-(L-lysyl/L-ornithyl)-L-glutamate aminotransferase: SiL_1832.
Step 5: LysW-gamma-L-lysine => L-Lysine. LysW-gamma-L-lysine + H2O <=> L-Lysine + alpha-Aminoadipate carrier protein LysW (R09779, EC 3.5.1.130). Catalysed by [amino group carrier protein]-lysine/ornithine hydrolase: SiL_1831.

Reaction sequence 3:
Step 1: L-Glutamate => LysW-L-glutamate. L-Glutamate + alpha-Aminoadipate carrier protein LysW + ATP <=> LysW-L-glutamate + ADP + Orthophosphate (R10929, EC 6.3.2.60). Catalysed by glutamate---[amino group carrier protein] ligase: SiL_1371.
Step 2: LysW-L-glutamate => LysW-L-glutamyl 5-phosphate. LysW-L-glutamate + ATP <=> LysW-L-glutamyl 5-phosphate + ADP (R10930, EC 2.7.2.19). Catalysed by [amino group carrier protein]-L-2-aminoadipate/L-glutamate 6-kinase: SiL_1836.
Step 3: LysW-L-glutamyl 5-phosphate => LysW-L-glutamate 5-semialdehyde. LysW-L-glutamyl 5-phosphate + NADPH + H+ <=> LysW-L-glutamate 5-semialdehyde + NADP+ + Orthophosphate (R10931, EC 1.2.1.106). Catalysed by [amino group carrier protein]-6-phospho-L-2-aminoadipate/5-phospho-L-glutamate reductase: SiL_1837.
Step 4: LysW-L-glutamate 5-semialdehyde => LysW-L-ornithine. LysW-L-glutamate 5-semialdehyde + L-Glutamate <=> LysW-L-ornithine + 2-Oxoglutarate (R10932, EC 2.6.1.-). Catalysed by [amino-group carrier protein]-gamma-(L-lysyl/L-ornithyl)-L-glutamate aminotransferase: SiL_1832.
Step 5: LysW-L-ornithine => L-Ornithine. LysW-L-ornithine + H2O <=> L-Ornithine + alpha-Aminoadipate carrier protein LysW (R10933, EC 3.5.1.132). Catalysed by [amino group carrier protein]-lysine/ornithine hydrolase: SiL_1831.

Reaction sequence 4:
Step 1: 3-Methyl-2-oxobutanoic acid + Acetyl-CoA => alpha-Isopropylmalate. alpha-Isopropylmalate + CoA <=> Acetyl-CoA + 3-Methyl-2-oxobutanoic acid + H2O (R01213, EC 2.3.3.13). Catalysed by 2-isopropylmalate synthase: SiL_0192, SiL_1105, SiL_1852.
Step 2: alpha-Isopropylmalate => (2R,3S)-3-Isopropylmalate. alpha-Isopropylmalate <=> 2-Isopropylmaleate + H2O (R03968, EC 4.2.1.33). Catalysed by 3-isopropylmalate/(R)-2-methylmalate dehydratase large subunit: SiL_0251; 3-isopropylmalate/(R)-2-methylmalate dehydratase small subunit: SiL_0250. Then: (2R,3S)-3-Isopropylmalate <=> 2-Isopropylmaleate + H2O (R04001, EC 4.2.1.33). Catalysed by 3-isopropylmalate/(R)-2-methylmalate dehydratase large subunit: SiL_0251; 3-isopropylmalate/(R)-2-methylmalate dehydratase small subunit: SiL_0250.
Step 3: (2R,3S)-3-Isopropylmalate => 4-Methyl-2-oxopentanoate. (2R,3S)-3-Isopropylmalate + NAD+ <=> (2S)-2-Isopropyl-3-oxosuccinate + NADH + H+ (R04426, EC 1.1.1.85). Catalysed by 3-isopropylmalate dehydrogenase: SiL_1275. Then: 4-Methyl-2-oxopentanoate + CO2 <=> (2S)-2-Isopropyl-3-oxosuccinate (R01652). Non-enzymatic.

Reaction sequence 5 (genes listed for only part of it):
Step 1: Pyruvate => (S)-2-Acetolactate. (S)-2-Acetolactate + CO2 <=> 2 Pyruvate (R00226, EC 2.2.1.6). Catalysed by acetolactate synthase I/II/III large subunit: SiL_0417, SiL_1431, SiL_2003.
Step 2: (S)-2-Acetolactate <=> 3-Hydroxy-3-methyl-2-oxobutanoic acid (R05071, EC 1.1.1.86). Catalysed by ketol-acid reductoisomerase: SiL_0768, SiL_1433.
Step 3: 3-Hydroxy-3-methyl-2-oxobutanoic acid => (R)-2,3-Dihydroxy-3-methylbutanoate. (R)-2,3-Dihydroxy-3-methylbutanoate + NADP+ <=> 3-Hydroxy-3-methyl-2-oxobutanoic acid + NADPH + H+ (R04440, EC 1.1.1.86). Catalysed by ketol-acid reductoisomerase: SiL_0768, SiL_1433.
Alternative to steps 2-3: (S)-2-Acetolactate => (R)-2,3-Dihydroxy-3-methylbutanoate. (R)-2,3-Dihydroxy-3-methylbutanoate + NADP+ <=> (S)-2-Acetolactate + NADPH + H+ (R04439, EC 1.1.1.86). Catalysed by ketol-acid reductoisomerase: SiL_0768, SiL_1433.
Step 4: (R)-2,3-Dihydroxy-3-methylbutanoate => 3-Methyl-2-oxobutanoic acid. (R)-2,3-Dihydroxy-3-methylbutanoate <=> 3-Methyl-2-oxobutanoic acid + H2O (R04441, EC 4.2.1.9). Catalysed by dihydroxy-acid dehydratase: SiL_2106.
Step 5: 3-Methyl-2-oxobutanoic acid <=> L-Valine. Reaction R01214. No gene is listed for this step.
Step 6: New starting compound: 2-Oxobutanoate => (S)-2-Aceto-2-hydroxybutanoate. Pyruvate + 2-Oxobutanoate <=> (S)-2-Aceto-2-hydroxybutanoate + CO2 (R08648, EC 2.2.1.6). Catalysed by acetolactate synthase I/II/III large subunit: SiL_0417, SiL_1431, SiL_2003.
Step 7: (S)-2-Aceto-2-hydroxybutanoate <=> (R)-3-Hydroxy-3-methyl-2-oxopentanoate (R05069, EC 1.1.1.86). Catalysed by ketol-acid reductoisomerase: SiL_0768, SiL_1433.
Step 8: (R)-3-Hydroxy-3-methyl-2-oxopentanoate => (R)-2,3-Dihydroxy-3-methylpentanoate. (R)-2,3-Dihydroxy-3-methylpentanoate + NADP+ <=> (R)-3-Hydroxy-3-methyl-2-oxopentanoate + NADPH + H+ (R05068, EC 1.1.1.86). Catalysed by ketol-acid reductoisomerase: SiL_0768, SiL_1433.
Step 9: (R)-2,3-Dihydroxy-3-methylpentanoate => (S)-3-Methyl-2-oxopentanoic acid. (R)-2,3-Dihydroxy-3-methylpentanoate <=> (S)-3-Methyl-2-oxopentanoic acid + H2O (R05070, EC 4.2.1.9). Catalysed by dihydroxy-acid dehydratase: SiL_2106.
Step 10: (S)-3-Methyl-2-oxopentanoic acid <=> L-Isoleucine. Reaction R02199. No gene is listed for this step.

Reaction sequence 6 (genes listed for only part of it):
Step 1: Pyruvate => (R)-2-Methylmalate. Reaction R07399. No gene is listed for this step.
Step 2: (R)-2-Methylmalate => 2-Methylmaleate. (R)-2-Methylmalate <=> 2-Methylmaleate + H2O (R03896, EC 4.2.1.35). Catalysed by 3-isopropylmalate/(R)-2-methylmalate dehydratase large subunit: SiL_0251; 3-isopropylmalate/(R)-2-methylmalate dehydratase small subunit: SiL_0250.
Step 3: 2-Methylmaleate => D-erythro-3-Methylmalate. 2-Methylmaleate + H2O <=> D-erythro-3-Methylmalate (R03898, EC 4.2.1.35). Catalysed by 3-isopropylmalate/(R)-2-methylmalate dehydratase large subunit: SiL_0251; 3-isopropylmalate/(R)-2-methylmalate dehydratase small subunit: SiL_0250.
Step 4: D-erythro-3-Methylmalate => 2-Oxobutanoate. 2-Oxobutanoate + CO2 + NADH + H+ <=> D-erythro-3-Methylmalate + NAD+ (R00994, EC 1.1.1.85). Catalysed by 3-isopropylmalate dehydrogenase: SiL_1275.

Further reactions:
L-Aspartate => 4-Phospho-L-aspartate. ATP + L-Aspartate <=> ADP + 4-Phospho-L-aspartate (R00480, EC 2.7.2.4). Catalysed by aspartate kinase: SiL_1199.
4-Phospho-L-aspartate => L-Aspartate 4-semialdehyde. L-Aspartate 4-semialdehyde + Orthophosphate + NADP+ <=> 4-Phospho-L-aspartate + NADPH + H+ (R02291, EC 1.2.1.11). Catalysed by aspartate-semialdehyde dehydrogenase: SiL_1200.
Links 2-Oxoglutarate + L-Phenylalanine and L-Glutamate + Phenylpyruvate. L-Phenylalanine + 2-Oxoglutarate <=> Phenylpyruvate + L-Glutamate (R00694, EC 2.6.1.1). Catalysed by aspartate aminotransferase: SiL_1184.
Links 2-Oxoglutarate + L-Tyrosine and L-Glutamate + 3-(4-Hydroxyphenyl)pyruvate. L-Tyrosine + 2-Oxoglutarate <=> 3-(4-Hydroxyphenyl)pyruvate + L-Glutamate (R00734, EC 2.6.1.1). Catalysed by aspartate aminotransferase: SiL_1184.
2-Oxoglutarate => Succinyl-CoA. 2 Reduced ferredoxin + Succinyl-CoA + CO2 + 2 H+ <=> 2 Oxidized ferredoxin + 2-Oxoglutarate + CoA (R01197, EC 1.2.7.11, 1.2.7.3). Catalysed by 2-oxoglutarate/2-oxoacid ferredoxin oxidoreductase subunit alpha: SiL_2331; 2-oxoglutarate/2-oxoacid ferredoxin oxidoreductase subunit beta: SiL_2330.
2-Oxoglutarate => Succinyl-CoA. 2-Oxoglutarate + CoA + NAD+ <=> Succinyl-CoA + CO2 + NADH + H+ (R08549, EC 1.2.1.105). Catalysed by dihydrolipoyl dehydrogenase: SiL_0985, SiL_2589.
2-Oxoadipate => Glutaryl-CoA. 2-Oxoadipate + CoA + NAD+ <=> Glutaryl-CoA + CO2 + NADH + H+ (R01933, EC 1.2.1.-). Catalysed by dihydrolipoyl dehydrogenase: SiL_0985, SiL_2589.
2-Oxoadipate <=> L-2-Aminoadipate. L-2-Aminoadipate + 2-Oxoglutarate <=> 2-Oxoadipate + L-Glutamate (R01939, EC 2.6.1.39). Catalysed by 2-aminoadipate transaminase: SiL_1873.
Pyruvate => Acetyl-CoA. Pyruvate + CoA + NAD+ <=> Acetyl-CoA + CO2 + NADH + H+ (R00209, EC 1.2.1.104). Catalysed by dihydrolipoyl dehydrogenase: SiL_0985, SiL_2589.
Pyruvate => Acetyl-CoA. 2 Reduced ferredoxin + Acetyl-CoA + CO2 + 2 H+ <=> 2 Oxidized ferredoxin + Pyruvate + CoA (R01196, EC 1.2.7.1, 1.2.7.11). Catalysed by pyruvate ferredoxin oxidoreductase alpha subunit: SiL_0324, SiL_2402; pyruvate ferredoxin oxidoreductase beta subunit: SiL_0323, SiL_0351, SiL_2403; pyruvate ferredoxin oxidoreductase delta subunit: SiL_0325, SiL_0353, SiL_2401; pyruvate ferredoxin oxidoreductase gamma subunit: SiL_0354, SiL_2400; 2-oxoglutarate/2-oxoacid ferredoxin oxidoreductase subunit alpha: SiL_2331; 2-oxoglutarate/2-oxoacid ferredoxin oxidoreductase subunit beta: SiL_2330.
3-Methyl-2-oxobutanoic acid => 2-Methylpropanoyl-CoA. 3-Methyl-2-oxobutanoic acid + CoA + NAD+ <=> 2-Methylpropanoyl-CoA + CO2 + NADH + H+ (R01210, EC 1.2.1.25). Catalysed by dihydrolipoyl dehydrogenase: SiL_0985, SiL_2589.
3-Methyl-2-oxobutanoic acid => 2-Methylpropanoyl-CoA. 3-Methyl-2-oxobutanoic acid + CoA + 2 Oxidized ferredoxin <=> 2-Methylpropanoyl-CoA + CO2 + 2 Reduced ferredoxin + H+ (R07160, EC 1.2.7.7). Catalysed by 2-oxoisovalerate ferredoxin oxidoreductase alpha subunit: SiL_0352.
2-Oxobutanoate => Propanoyl-CoA. 2 Oxidized ferredoxin + 2-Oxobutanoate + CoA <=> 2 Reduced ferredoxin + Propanoyl-CoA + CO2 + 2 H+ (R01199, EC 1.2.7.1). Catalysed by pyruvate ferredoxin oxidoreductase alpha subunit: SiL_0324, SiL_2402; pyruvate ferredoxin oxidoreductase beta subunit: SiL_0323, SiL_0351, SiL_2403; pyruvate ferredoxin oxidoreductase delta subunit: SiL_0325, SiL_0353, SiL_2401; pyruvate ferredoxin oxidoreductase gamma subunit: SiL_0354, SiL_2400.
(S)-3-Methyl-2-oxopentanoic acid => (S)-2-Methylbutanoyl-CoA. (S)-3-Methyl-2-oxopentanoic acid + CoA + NAD+ <=> (S)-2-Methylbutanoyl-CoA + CO2 + NADH + H+ (R03171, EC 1.2.1.25). Catalysed by dihydrolipoyl dehydrogenase: SiL_0985, SiL_2589.
(S)-3-Methyl-2-oxopentanoic acid => (S)-2-Methylbutanoyl-CoA. (S)-3-Methyl-2-oxopentanoic acid + CoA + 2 Oxidized ferredoxin <=> (S)-2-Methylbutanoyl-CoA + CO2 + 2 Reduced ferredoxin + H+ (R08567, EC 1.2.7.7). Catalysed by 2-oxoisovalerate ferredoxin oxidoreductase alpha subunit: SiL_0352.
Oxaloacetate <=> L-Aspartate. L-Aspartate + 2-Oxoglutarate <=> Oxaloacetate + L-Glutamate (R00355, EC 2.6.1.1). Catalysed by aspartate aminotransferase: SiL_1184.
alpha-Isopropylmalate => (2R,3S)-3-Isopropylmalate. (2R,3S)-3-Isopropylmalate <=> alpha-Isopropylmalate (R10170, EC 4.2.1.33). Catalysed by 3-isopropylmalate/(R)-2-methylmalate dehydratase large subunit: SiL_0251; 3-isopropylmalate/(R)-2-methylmalate dehydratase small subunit: SiL_0250.
(2R,3S)-3-Isopropylmalate => 4-Methyl-2-oxopentanoate. (2R,3S)-3-Isopropylmalate + NAD+ <=> 4-Methyl-2-oxopentanoate + CO2 + NADH + H+ (R10052, EC 1.1.1.85). Catalysed by 3-isopropylmalate dehydrogenase: SiL_1275.
4-Methyl-2-oxopentanoate => 3-Methylbutanoyl-CoA. 4-Methyl-2-oxopentanoate + CoA + NAD+ <=> 3-Methylbutanoyl-CoA + CO2 + NADH + H+ (R01651, EC 1.2.1.25). Catalysed by dihydrolipoyl dehydrogenase: SiL_0985, SiL_2589.
4-Methyl-2-oxopentanoate => 3-Methylbutanoyl-CoA. 4-Methyl-2-oxopentanoate + CoA + 2 Oxidized ferredoxin <=> 3-Methylbutanoyl-CoA + CO2 + 2 Reduced ferredoxin + H+ (R08566, EC 1.2.7.7). Catalysed by 2-oxoisovalerate ferredoxin oxidoreductase alpha subunit: SiL_0352.
L-Alanine <=> Pyruvate. L-Alanine + Glyoxylate <=> Pyruvate + Glycine (R00369, EC 2.6.1.-). Catalysed by 2-aminoadipate transaminase: SiL_1873.
2-(2'-Methylthio)ethylmalic acid <=> 3-(2'-Methylthio)ethylmalic acid (R08620, EC 4.2.1.170). Catalysed by 3-isopropylmalate/(R)-2-methylmalate dehydratase large subunit: SiL_0251.
2-(3'-Methylthio)propylmalic acid <=> 3-(3'-Methylthio)propylmalic acid (R08624, EC 4.2.1.170). Catalysed by 3-isopropylmalate/(R)-2-methylmalate dehydratase large subunit: SiL_0251.
2-(4'-Methylthio)butylmalic acid <=> 3-(4'-Methylthio)butylmalic acid (R08628, EC 4.2.1.170). Catalysed by 3-isopropylmalate/(R)-2-methylmalate dehydratase large subunit: SiL_0251.
2-(5'-Methylthio)pentylmalic acid <=> 3-(5'-Methylthio)pentylmalic acid (R08634, EC 4.2.1.170). Catalysed by 3-isopropylmalate/(R)-2-methylmalate dehydratase large subunit: SiL_0251.
2-(6'-Methylthio)hexylmalic acid <=> 3-(6'-Methylthio)hexylmalic acid (R08641, EC 4.2.1.170). Catalysed by 3-isopropylmalate/(R)-2-methylmalate dehydratase large subunit: SiL_0251.
2-(7'-Methylthio)heptylmalic acid <=> 3-(7'-Methylthio)heptylmalic acid (R08645, EC 4.2.1.170). Catalysed by 3-isopropylmalate/(R)-2-methylmalate dehydratase large subunit: SiL_0251.

This pathway is 2-Oxocarboxylic acid metabolism - Saccharolobus islandicus LAL14/1.
KEGG pathway sic01210
Class: Pathway map

Modules complete in this genome:
Lysine biosynthesis, mediated by LysW, 2-aminoadipate => lysine (M00031)
Citrate cycle, first carbon oxidation, oxaloacetate => 2-oxoglutarate (M00010)
Citrate cycle, second carbon oxidation, 2-oxoglutarate => oxaloacetate (M00011)
Ornithine biosynthesis, mediated by LysW, glutamate => ornithine (M00763)
Leucine biosynthesis, 2-oxoisovalerate => 2-oxoisocaproate (M00432)
Pyruvate oxidation, pyruvate => acetyl-CoA (M00307)
